Thiamin biosynthesis in an organism or community that the file does not name
Subsystem of TBhypometabat3765Balanced (celawson87/reverseEcology), a genome-scale metabolic model of an organism or community that the file does not name. It holds 3 reactions and 2 genes.

- O2 + Glycine => H2O2 + H+ + Iminoglycine in the cytoplasm. glycine oxidase (EC 1.4.3.19), encoded by kb|g.250091.CDS.310.
- H+ + 4-Methyl-5--2-phosphoethyl-thiazole + 4-Amino-2-methyl-5-diphosphomethylpyrimidine <=> PPi + Thiamine phosphate in the cytoplasm. 2-Methyl-4-amino-5-hydroxymethylpyrimidine-diphosphate:4-methyl-5- (EC 2.5.1.3), encoded by kb|g.250091.CDS.905.
- Glycine + H2O + O2 => H2O2 + Glyoxalate + NH3 in the cytoplasm. Aminoacetic acid:oxygen oxidoreductase (deaminating) (EC 1.4.3.3, 1.4.3.19), encoded by kb|g.250091.CDS.310.